Sulfur metabolism in Saccharomyces cerevisiae S288C
Subsystem of Model Exported from COBRA Toolbox (hongzhonglu/yeast_GEM_multi_omics_analysis), a genome-scale metabolic model of Saccharomyces cerevisiae S288C. It holds 12 reactions and 11 genes.

- hydrogen cyanide + thiosulfate <=> 2 H+ + sulphite + thiocyanate in the cytoplasm. thiosulfate:cyanide sulfurtranserase, encoded by TUM1 [YOR251C] or RDL1 [YOR285W] or RDL2 [YOR286W]. added after new annotation (PR #142) | MetaNetX ID curated (PR #220) | model.S(606,3687) curated (PR #222)
- H2O + NAD + hypotaurine => H+ + NADH + taurine in the cytoplasm. hypotaurine:NAD+ oxidoreductase, no gene assigned.
- FMNH2 + oxygen + 2-hydroxyethane-1-sulfonate => FMN + glycolaldehyde + 2 H+ + H2O + sulphite in the cytoplasm. FMNH2-dependent alkanesulfonate monooxygenase, no gene assigned.
- 4 H+ + 3 NADPH + sulphite => 3 H2O + hydrogen sulfide + 3 NADP(+) in the cytoplasm. sulfite reductase (NADPH2), encoded by MET10 [YFR030W] and MET5 [YJR137C]. model.S(601,786) curated (PR #222)
- hydrogen sulfide + 2 oxygen => H+ + sulphate in the cytoplasm. Hydrogen sulfide oxidation, no gene assigned. added after the Biolog update (PR #149); general sulfur metabolism_S Source
- ADP + H+ + sulphate => 5'-adenylyl sulfate + phosphate in the cytoplasm. sulfate adenylyltransferase (ADP), encoded by APA1 [YCL050C].
- 5'-adenylyl sulfate + ATP => 3'-phospho-5'-adenylyl sulfate + ADP + H+ in the cytoplasm. adenylyl-sulfate kinase, encoded by MET14 [YKL001C].
- 3'-phospho-5'-adenylyl sulfate + TRX1 => adenosine 3',5'-bismonophosphate + H+ + sulphite + TRX1 disulphide in the cytoplasm. phosphoadenylyl-sulfate reductase (thioredoxin), encoded by (TRX2 [YGR209C] and MET16 [YPR167C]) or (TRX1 [YLR043C] and MET16 [YPR167C]). model.S(601,680) curated (PR #222)
- adenosine 3',5'-bismonophosphate + H2O => AMP + phosphate in the cytoplasm. 3',5'-bisphosphate nucleotidase, encoded by MET22 [YOL064C].
- TRX1 + 3-mercaptopyruvate <=> hydrogen sulfide + pyruvate + TRX1 disulphide in the cytoplasm. 3-mercaptopyruvate sulfurtransferase, encoded by TUM1 [YOR251C]. Sulfur volatiles curation (PR #296)
- H2O + trithionate <=> sulphate + thiosulfate in the cytoplasm. trithionate thiosulfohydrolase, no gene assigned. Sulfur volatiles curation (PR #296)
- 2-oxoglutarate + L-cysteine <=> L-glutamate + 3-mercaptopyruvate in the cytoplasm. L-cysteine:2-oxoglutarate aminotransferase, no gene assigned. Sulfur volatiles curation (PR #296)

Genes: MET22, MET14, TRX2, MET16, TRX1, APA1, MET10, MET5, TUM1, RDL1, RDL2